tarmodssss (hongzhonglu/AlphaGEM): Transport [ce, erm]
Organism: Saccharomyces cerevisiae S288C
60 reactions and 2 genes.

1. 1-phosphatidyl-1D-myo-inositol (1-16:0, 2-16:1) transport, ER membrane-cell envelope
   1-phosphatidyl-1D-myo-inositol (1-16:0, 2-16:1) [erm] ⇌ 1-phosphatidyl-1D-myo-inositol (1-16:0, 2-16:1) [ce]

2. 1-phosphatidyl-1D-myo-inositol (1-16:1, 2-16:1) transport, ER membrane-cell envelope
   1-phosphatidyl-1D-myo-inositol (1-16:1, 2-16:1) [erm] ⇌ 1-phosphatidyl-1D-myo-inositol (1-16:1, 2-16:1) [ce]

3. 1-phosphatidyl-1D-myo-inositol (1-18:0, 2-16:1) transport, ER membrane-cell envelope
   1-phosphatidyl-1D-myo-inositol (1-18:0, 2-16:1) [erm] ⇌ 1-phosphatidyl-1D-myo-inositol (1-18:0, 2-16:1) [ce]

4. 1-phosphatidyl-1D-myo-inositol (1-18:1, 2-16:1) transport, ER membrane-cell envelope
   1-phosphatidyl-1D-myo-inositol (1-18:1, 2-16:1) [erm] ⇌ 1-phosphatidyl-1D-myo-inositol (1-18:1, 2-16:1) [ce]

5. 1-phosphatidyl-1D-myo-inositol (1-16:0, 2-18:1) transport, ER membrane-cell envelope
   1-phosphatidyl-1D-myo-inositol (1-16:0, 2-18:1) [erm] ⇌ 1-phosphatidyl-1D-myo-inositol (1-16:0, 2-18:1) [ce]

6. 1-phosphatidyl-1D-myo-inositol (1-16:1, 2-18:1) transport, ER membrane-cell envelope
   1-phosphatidyl-1D-myo-inositol (1-16:1, 2-18:1) [erm] ⇌ 1-phosphatidyl-1D-myo-inositol (1-16:1, 2-18:1) [ce]

7. 1-phosphatidyl-1D-myo-inositol (1-18:0, 2-18:1) transport, ER membrane-cell envelope
   1-phosphatidyl-1D-myo-inositol (1-18:0, 2-18:1) [erm] ⇌ 1-phosphatidyl-1D-myo-inositol (1-18:0, 2-18:1) [ce]

8. 1-phosphatidyl-1D-myo-inositol (1-18:1, 2-18:1) transport, ER membrane-cell envelope
   1-phosphatidyl-1D-myo-inositol (1-18:1, 2-18:1) [erm] ⇌ 1-phosphatidyl-1D-myo-inositol (1-18:1, 2-18:1) [ce]

9. phosphatidylcholine (1-16:0, 2-16:1) transport, ER membrane-cell envelope
   phosphatidylcholine (1-16:0, 2-16:1) [erm] ⇌ phosphatidylcholine (1-16:0, 2-16:1) [ce]

10. phosphatidylcholine (1-16:1, 2-16:1) transport, ER membrane-cell envelope
   phosphatidylcholine (1-16:1, 2-16:1) [erm] ⇌ phosphatidylcholine (1-16:1, 2-16:1) [ce]

11. phosphatidylcholine (1-18:0, 2-16:1) transport, ER membrane-cell envelope
   phosphatidylcholine (1-18:0, 2-16:1) [erm] ⇌ phosphatidylcholine (1-18:0, 2-16:1) [ce]

12. phosphatidylcholine (1-18:1, 2-16:1) transport, ER membrane-cell envelope
   phosphatidylcholine (1-18:1, 2-16:1) [erm] ⇌ phosphatidylcholine (1-18:1, 2-16:1) [ce]

13. phosphatidylcholine (1-16:0, 2-18:1) transport, ER membrane-cell envelope
   phosphatidylcholine (1-16:0, 2-18:1) [erm] ⇌ phosphatidylcholine (1-16:0, 2-18:1) [ce]

14. phosphatidylcholine (1-16:1, 2-18:1) transport, ER membrane-cell envelope
   phosphatidylcholine (1-16:1, 2-18:1) [erm] ⇌ phosphatidylcholine (1-16:1, 2-18:1) [ce]

15. phosphatidylcholine (1-18:0, 2-18:1) transport, ER membrane-cell envelope
   phosphatidylcholine (1-18:0, 2-18:1) [erm] ⇌ phosphatidylcholine (1-18:0, 2-18:1) [ce]

16. phosphatidylcholine (1-18:1, 2-18:1) transport, ER membrane-cell envelope
   phosphatidylcholine (1-18:1, 2-18:1) [erm] ⇌ phosphatidylcholine (1-18:1, 2-18:1) [ce]

17. phosphatidylethanolamine (1-16:0, 2-16:1) transport, ER membrane-cell envelope
   phosphatidylethanolamine (1-16:0, 2-16:1) [erm] ⇌ phosphatidylethanolamine (1-16:0, 2-16:1) [ce]
   Genes: O94296

18. phosphatidylethanolamine (1-16:1, 2-16:1) transport, ER membrane-cell envelope
   phosphatidylethanolamine (1-16:1, 2-16:1) [erm] ⇌ phosphatidylethanolamine (1-16:1, 2-16:1) [ce]
   Genes: O94296

19. phosphatidylethanolamine (1-18:0, 2-16:1) transport, ER membrane-cell envelope
   phosphatidylethanolamine (1-18:0, 2-16:1) [erm] ⇌ phosphatidylethanolamine (1-18:0, 2-16:1) [ce]
   Genes: O94296

20. phosphatidylethanolamine (1-18:1, 2-16:1) transport, ER membrane-cell envelope
   phosphatidylethanolamine (1-18:1, 2-16:1) [erm] ⇌ phosphatidylethanolamine (1-18:1, 2-16:1) [ce]
   Genes: O94296

21. phosphatidylethanolamine (1-16:0, 2-18:1) transport, ER membrane-cell envelope
   phosphatidylethanolamine (1-16:0, 2-18:1) [erm] ⇌ phosphatidylethanolamine (1-16:0, 2-18:1) [ce]
   Genes: O94296

22. phosphatidylethanolamine (1-16:1, 2-18:1) transport, ER membrane-cell envelope
   phosphatidylethanolamine (1-16:1, 2-18:1) [erm] ⇌ phosphatidylethanolamine (1-16:1, 2-18:1) [ce]
   Genes: O94296

23. phosphatidylethanolamine (1-18:0, 2-18:1) transport, ER membrane-cell envelope
   phosphatidylethanolamine (1-18:0, 2-18:1) [erm] ⇌ phosphatidylethanolamine (1-18:0, 2-18:1) [ce]
   Genes: O94296

24. phosphatidylethanolamine (1-18:1, 2-18:1) transport, ER membrane-cell envelope
   phosphatidylethanolamine (1-18:1, 2-18:1) [erm] ⇌ phosphatidylethanolamine (1-18:1, 2-18:1) [ce]
   Genes: O94296

25. phosphatidyl-L-serine (1-16:0, 2-16:1) transport, ER membrane-cell envelope
   phosphatidyl-L-serine (1-16:0, 2-16:1) [erm] ⇌ phosphatidyl-L-serine (1-16:0, 2-16:1) [ce]
   Genes: Q10309

26. phosphatidyl-L-serine (1-16:1, 2-16:1) transport, ER membrane-cell envelope
   phosphatidyl-L-serine (1-16:1, 2-16:1) [erm] ⇌ phosphatidyl-L-serine (1-16:1, 2-16:1) [ce]
   Genes: Q10309

27. phosphatidyl-L-serine (1-18:0, 2-16:1) transport, ER membrane-cell envelope
   phosphatidyl-L-serine (1-18:0, 2-16:1) [erm] ⇌ phosphatidyl-L-serine (1-18:0, 2-16:1) [ce]
   Genes: Q10309

28. phosphatidyl-L-serine (1-18:1, 2-16:1) transport, ER membrane-cell envelope
   phosphatidyl-L-serine (1-18:1, 2-16:1) [erm] ⇌ phosphatidyl-L-serine (1-18:1, 2-16:1) [ce]
   Genes: Q10309

29. phosphatidyl-L-serine (1-16:0, 2-18:1) transport, ER membrane-cell envelope
   phosphatidyl-L-serine (1-16:0, 2-18:1) [erm] ⇌ phosphatidyl-L-serine (1-16:0, 2-18:1) [ce]
   Genes: Q10309

30. phosphatidyl-L-serine (1-16:1, 2-18:1) transport, ER membrane-cell envelope
   phosphatidyl-L-serine (1-16:1, 2-18:1) [erm] ⇌ phosphatidyl-L-serine (1-16:1, 2-18:1) [ce]
   Genes: Q10309

31. phosphatidyl-L-serine (1-18:0, 2-18:1) transport, ER membrane-cell envelope
   phosphatidyl-L-serine (1-18:0, 2-18:1) [erm] ⇌ phosphatidyl-L-serine (1-18:0, 2-18:1) [ce]
   Genes: Q10309

32. phosphatidyl-L-serine (1-18:1, 2-18:1) transport, ER membrane-cell envelope
   phosphatidyl-L-serine (1-18:1, 2-18:1) [erm] ⇌ phosphatidyl-L-serine (1-18:1, 2-18:1) [ce]
   Genes: Q10309

33. lignoceric acid transport, cell envelope-ER membrane
   lignoceric acid [ce] ⇌ lignoceric acid [erm]

34. cerotic acid transport, cell envelope-ER membrane
   cerotic acid [ce] ⇌ cerotic acid [erm]

35. phosphatidate (1-16:0, 2-16:1) transport, cell envelope-ER membrane
   phosphatidate (1-16:0, 2-16:1) [ce] ⇌ phosphatidate (1-16:0, 2-16:1) [erm]

36. phosphatidate (1-16:1, 2-16:1) transport, cell envelope-ER membrane
   phosphatidate (1-16:1, 2-16:1) [ce] ⇌ phosphatidate (1-16:1, 2-16:1) [erm]

37. phosphatidate (1-18:0, 2-16:1) transport, cell envelope-ER membrane
   phosphatidate (1-18:0, 2-16:1) [ce] ⇌ phosphatidate (1-18:0, 2-16:1) [erm]

38. phosphatidate (1-18:1, 2-16:1) transport, cell envelope-ER membrane
   phosphatidate (1-18:1, 2-16:1) [ce] ⇌ phosphatidate (1-18:1, 2-16:1) [erm]

39. phosphatidate (1-16:0, 2-18:1) transport, cell envelope-ER membrane
   phosphatidate (1-16:0, 2-18:1) [ce] ⇌ phosphatidate (1-16:0, 2-18:1) [erm]

40. phosphatidate (1-16:1, 2-18:1) transport, cell envelope-ER membrane
   phosphatidate (1-16:1, 2-18:1) [ce] ⇌ phosphatidate (1-16:1, 2-18:1) [erm]

41. phosphatidate (1-18:0, 2-18:1) transport, cell envelope-ER membrane
   phosphatidate (1-18:0, 2-18:1) [ce] ⇌ phosphatidate (1-18:0, 2-18:1) [erm]

42. phosphatidate (1-18:1, 2-18:1) transport, cell envelope-ER membrane
   phosphatidate (1-18:1, 2-18:1) [ce] ⇌ phosphatidate (1-18:1, 2-18:1) [erm]

43. 1-phosphatidyl-1D-myo-inositol 4-phosphate (1-16:0, 2-16:1) transport, cell envelope-ER membrane
   1-phosphatidyl-1D-myo-inositol 4-phosphate (1-16:0, 2-16:1) [ce] ⇌ 1-phosphatidyl-1D-myo-inositol 4-phosphate (1-16:0, 2-16:1) [erm]

44. 1-phosphatidyl-1D-myo-inositol 4-phosphate (1-16:1, 2-16:1) transport, cell envelope-ER membrane
   1-phosphatidyl-1D-myo-inositol 4-phosphate (1-16:1, 2-16:1) [ce] ⇌ 1-phosphatidyl-1D-myo-inositol 4-phosphate (1-16:1, 2-16:1) [erm]

45. 1-phosphatidyl-1D-myo-inositol 4-phosphate (1-18:0, 2-16:1) transport, cell envelope-ER membrane
   1-phosphatidyl-1D-myo-inositol 4-phosphate (1-18:0, 2-16:1) [ce] ⇌ 1-phosphatidyl-1D-myo-inositol 4-phosphate (1-18:0, 2-16:1) [erm]

46. 1-phosphatidyl-1D-myo-inositol 4-phosphate (1-18:1, 2-16:1) transport, cell envelope-ER membrane
   1-phosphatidyl-1D-myo-inositol 4-phosphate (1-18:1, 2-16:1) [ce] ⇌ 1-phosphatidyl-1D-myo-inositol 4-phosphate (1-18:1, 2-16:1) [erm]

47. 1-phosphatidyl-1D-myo-inositol 4-phosphate (1-16:0, 2-18:1) transport, cell envelope-ER membrane
   1-phosphatidyl-1D-myo-inositol 4-phosphate (1-16:0, 2-18:1) [ce] ⇌ 1-phosphatidyl-1D-myo-inositol 4-phosphate (1-16:0, 2-18:1) [erm]

48. 1-phosphatidyl-1D-myo-inositol 4-phosphate (1-16:1, 2-18:1) transport, cell envelope-ER membrane
   1-phosphatidyl-1D-myo-inositol 4-phosphate (1-16:1, 2-18:1) [ce] ⇌ 1-phosphatidyl-1D-myo-inositol 4-phosphate (1-16:1, 2-18:1) [erm]

49. 1-phosphatidyl-1D-myo-inositol 4-phosphate (1-18:0, 2-18:1) transport, cell envelope-ER membrane
   1-phosphatidyl-1D-myo-inositol 4-phosphate (1-18:0, 2-18:1) [ce] ⇌ 1-phosphatidyl-1D-myo-inositol 4-phosphate (1-18:0, 2-18:1) [erm]

50. 1-phosphatidyl-1D-myo-inositol 4-phosphate (1-18:1, 2-18:1) transport, cell envelope-ER membrane
   1-phosphatidyl-1D-myo-inositol 4-phosphate (1-18:1, 2-18:1) [ce] ⇌ 1-phosphatidyl-1D-myo-inositol 4-phosphate (1-18:1, 2-18:1) [erm]

51. 1-phosphatidyl-1D-myo-inositol 4,5-bisphosphate (1-16:0, 2-16:1) transport, cell envelope-ER membrane
   1-phosphatidyl-1D-myo-inositol 4,5-bisphosphate (1-16:0, 2-16:1) [ce] ⇌ 1-phosphatidyl-1D-myo-inositol 4,5-bisphosphate (1-16:0, 2-16:1) [erm]

52. 1-phosphatidyl-1D-myo-inositol 4,5-bisphosphate (1-16:1, 2-16:1) transport, cell envelope-ER membrane
   1-phosphatidyl-1D-myo-inositol 4,5-bisphosphate (1-16:1, 2-16:1) [ce] ⇌ 1-phosphatidyl-1D-myo-inositol 4,5-bisphosphate (1-16:1, 2-16:1) [erm]

53. 1-phosphatidyl-1D-myo-inositol 4,5-bisphosphate (1-18:0, 2-16:1) transport, cell envelope-ER membrane
   1-phosphatidyl-1D-myo-inositol 4,5-bisphosphate (1-18:0, 2-16:1) [ce] ⇌ 1-phosphatidyl-1D-myo-inositol 4,5-bisphosphate (1-18:0, 2-16:1) [erm]

54. 1-phosphatidyl-1D-myo-inositol 4,5-bisphosphate (1-18:1, 2-16:1) transport, cell envelope-ER membrane
   1-phosphatidyl-1D-myo-inositol 4,5-bisphosphate (1-18:1, 2-16:1) [ce] ⇌ 1-phosphatidyl-1D-myo-inositol 4,5-bisphosphate (1-18:1, 2-16:1) [erm]

55. 1-phosphatidyl-1D-myo-inositol 4,5-bisphosphate (1-16:0, 2-18:1) transport, cell envelope-ER membrane
   1-phosphatidyl-1D-myo-inositol 4,5-bisphosphate (1-16:0, 2-18:1) [ce] ⇌ 1-phosphatidyl-1D-myo-inositol 4,5-bisphosphate (1-16:0, 2-18:1) [erm]

56. 1-phosphatidyl-1D-myo-inositol 4,5-bisphosphate (1-16:1, 2-18:1) transport, cell envelope-ER membrane
   1-phosphatidyl-1D-myo-inositol 4,5-bisphosphate (1-16:1, 2-18:1) [ce] ⇌ 1-phosphatidyl-1D-myo-inositol 4,5-bisphosphate (1-16:1, 2-18:1) [erm]

57. 1-phosphatidyl-1D-myo-inositol 4,5-bisphosphate (1-18:0, 2-18:1) transport, cell envelope-ER membrane
   1-phosphatidyl-1D-myo-inositol 4,5-bisphosphate (1-18:0, 2-18:1) [ce] ⇌ 1-phosphatidyl-1D-myo-inositol 4,5-bisphosphate (1-18:0, 2-18:1) [erm]

58. 1-phosphatidyl-1D-myo-inositol 4,5-bisphosphate (1-18:1, 2-18:1) transport, cell envelope-ER membrane
   1-phosphatidyl-1D-myo-inositol 4,5-bisphosphate (1-18:1, 2-18:1) [ce] ⇌ 1-phosphatidyl-1D-myo-inositol 4,5-bisphosphate (1-18:1, 2-18:1) [erm]

59. zymosteryl palmitoleate transport, ER membrane-cell envelope
   zymosteryl palmitoleate [erm] ⇌ zymosteryl palmitoleate [ce]

60. zymosteryl oleate transport, ER membrane-cell envelope
   zymosteryl oleate [erm] ⇌ zymosteryl oleate [ce]

Genes: O94296, Q10309